Cardiolipin Biosynthesis CL(15:0/25:0/25:0/25:0) (SMP0222315)

Organism: Homo sapiens
Category: Metabolite Pathway / Metabolic

Reactions among these elements
1. Dihydroxyacetone phosphate + NADH => Glycerol 3-phosphate + NAD; catalyst: Glycerol-3-phosphate dehydrogenase [NAD(+)], cytoplasmic (GPD1)
2. CDP-DG(15:0/15:0) + Glycerol 3-phosphate => PGP(15:0/15:0) + Cytidine monophosphate; catalyst: CDP-diacylglycerol--glycerol-3-phosphate 3-phosphatidyltransferase, mitochondrial

Proteins
Glycerol-3-phosphate dehydrogenase [NAD(+)], cytoplasmic (GPD1, P21695); 1-Acyl-sn-glycerol-3-phosphate acyltransferase epsilon (AGPAT5, Q9NUQ2); Phosphatidate cytidylyltransferase 2 (CDS2, O95674); CDP-diacylglycerol--glycerol-3-phosphate 3-phosphatidyltransferase, mitochondrial (PGS1, Q32NB8); Phosphatidylglycerophosphatase and protein-tyrosine phosphatase 1 (PTPMT1, Q8WUK0); Cardiolipin synthase (CRLS1, Q9UJA2); Glycerol-3-phosphate acyltransferase

Genes in the diagram
GPAM

Metabolites
CDP-DG(15:0/15:0); Coenzyme A; Cytidine monophosphate; Cytidine triphosphate; Dihydroxyacetone phosphate; Glycerol 3-phosphate; Hydrogen Ion; LysoPA(15:0/0:0); NAD; NADH; Oleoyl-CoA; PA(15:0/15:0); PG(16:0/16:0); PGP(15:0/15:0); Phosphate; Pyrophosphate; Tetradecanoyl-CoA ; Water

Description
Cardiolipin (CL) is an important component of the inner mitochondrial membrane where it constitutes about 20% of the total lipid composition. It is essential for the optimal function of numerous enzymes that are involved in mitochondrial energy metabolism (Wikipedia). Cardiolipin biosynthesis occurs mainly in the mitochondria, but there also exists an alternative synthesis route for CDP-diacylglycerol that takes place in the endoplasmic reticulum. This second route may supplement this pathway. All membrane-localized enzymes are coloured dark green in the image. First, dihydroxyacetone phosphate (or glycerone phosphate) from glycolysis is used by the cytosolic enzyme glycerol-3-phosphate dehydrogenase [NAD(+)] to synthesize sn-glycerol 3-phosphate. Second, the mitochondrial outer membrane enzyme glycerol-3-phosphate acyltransferase esterifies an acyl-group to the sn-1 position of sn-glycerol 3-phosphate to form 1-acyl-sn-glycerol 3-phosphate (lysophosphatidic acid or LPA). Third, the enzyme 1-acyl-sn-glycerol-3-phosphate acyltransferase converts LPA into phosphatidic acid (PA or 1,2-diacyl-sn-glycerol 3-phosphate) by esterifying an acyl-group to the sn-2 position of the glycerol backbone. PA is then transferred to the inner mitochondrial membrane to continue cardiolipin synthesis. Fourth, magnesium-dependent phosphatidate cytidylyltransferase catalyzes the conversion of PA into CDP-diacylglycerol. Fifth, CDP-diacylglycerol--glycerol-3-phosphate 3-phosphatidyltransferase synthesizes phosphatidylglycerophosphate (PGP). Sixth, phosphatidylglycerophosphatase and protein-tyrosine phosphatase dephosphorylates PGP to form phosphatidylglycerol (PG). Last, cardiolipin synthase catalyzes the synthesis of cardiolipin by transferring a phosphatidyl group from a second CDP-diacylglycerol to PG. It requires a divalent metal cation cofactor.

References
PMID 16678169, PMID 21173190, PMID 22409430, PMID 16460752, PMID 24549054, PMID 7772607, PMID 14702039, PMID 17974005